# Cardiolipin Biosynthesis CL(14:0/16:1(11Z)/16:1(11Z)/18:0) (SMP0008204, PW009062)

Organism: Saccharomyces cerevisiae
Category: Metabolite Pathway / Metabolic

## Summary
The biosynthesis of cardiolipin (CL) begins in the endoplasmic reticulum. Glycerone phosphate interacts with an NADPH resulting in the release of NADP and glycerol 3-phosphate. Glycerol 3-phosphate reacts with glycerol-3-phosphate O-acyltransferase resulting in the release of 1-acyl-sn-glycerol 3-phosphate (lysophosphatidic acid or LysoPA). The resulting compound reacts with an acyl-CoA via lysophosphatidate acyltransferase, resulting in the release of a phosphatidic acid (PA or 1,2-diacyl-sn-glycerol 3-phosphate). Phosphatidic acid is transported to the mitochondrial outer membrane. Once in, it gets transported into the mitochondrial inner membrane. The phosphatidic acid reacts with cytidine triphosphate through a phosphatidate cytidyltransferase resulting in the release of a CDP-diacylglycerol (CDP-DG). The resulting compound reacts with a glycerol 3-phosphate through a CDP-diacylglycerol-glycerol-3-phosphate 3-phosphatidyltransferase resulting in the release of cytidine monophosphate and phosphatidylglycerophosphate (PGP). PGP reacts with phosphatidylglycerophosphatase GEP4 resulting in the release of phosphatidylglycerol (PG). PG reacts with a CDP-DG through a cardiolipin synthase resulting in the release of CL and cytidine monophosphate. Cardiolipin remodelling begins with the removal of an acyl chain to form 1-monolysocardiolipin (1-MLCL) via the lipase Cld1p. This is followed by the enzyme Taz1p transferring an acyl chain from a phospholipid (e.g. phosphatidylcholine) to reform cardiolipin.

## Proteins
Glycerol-3-phosphate O-acyltransferase 2 (GPT2, P36148); Glycerol-3-phosphate O-acyltransferase 1 (SCT1, P32784); acyl-CoA:lyso-phospholipid acyltransferase (ALE1, Q08548); Probable 1-acyl-sn-glycerol-3-phosphate acyltransferase (SLC1, P33333); Lipase 4 (TGL4, P36165); Lysophosphatidic acid:oleoyl-CoA acyltransferase 1 (LOA1, Q06508); Lipase 5 (TGL5, Q12043); CDP-diacylglycerol--glycerol-3-phosphate 3-phosphatidyltransferase (PGS1, P25578); Phosphatidate cytidylyltransferase, mitochondrial (TAM41, P53230); Phosphatidylglycerophosphatase GEP4, mitochondrial (GEP4, P38812); Protein UPS1, mitochondrial (UPS1, Q05776); Mitochondrial distribution and morphology protein 34 (MDM34, P53083); Phosphatidate cytidylyltransferase (CDS1, P38221); Mitochondrial distribution and morphology protein 35 (MDM35, O60200); Maintenance of mitochondrial morphology protein 1 (MMM1, P41800); Mitochondrial distribution and morphology protein 10 (MDM10, P18409); Mitochondrial distribution and morphology protein 12 (MDM12, Q92328); Cardiolipin synthase (CMP-forming) (CRD1, Q07560); lipase Cldp1 (CENPK1137D_3078, N1P9W4); transacylase Taz1p (CENPK1137D_1833, N1NWI7)

## Metabolites
(2E)-Hexadecenoyl-CoA; 1-MLCL(0:0/16:0/16:0/16:0); 1-palmitoylglycerol 3-phosphate; 2-MLCL(16:0/16:0/16:0/0:0); CDP-DG(14:0/16:1(11Z)); CDP-DG(16:1(11Z)/18:0); CL(14:0/16:1(11Z)/16:1(11Z)/18:0); Coenzyme A; Cytidine monophosphate; Cytidine triphosphate; Glycerol 3-phosphate; Glycerone phosphate; Hydrogen Ion; NADP; NADPH; PA(14:0/16:1(11Z)); PG(14:0/16:1(11Z)); PGP(14:0/16:1(11Z)); Palmityl-CoA; Phosphate; Pyrophosphate; Water

## Reactions
1. Hydrogen Ion + Glycerone phosphate + NADPH => NADP + Glycerol 3-phosphate
2. (2E)-Hexadecenoyl-CoA + Glycerol 3-phosphate => Coenzyme A + 1-palmitoylglycerol 3-phosphate; catalyst: Glycerol-3-phosphate O-acyltransferase (GPT2, SCT1)
3. Palmityl-CoA + 1-palmitoylglycerol 3-phosphate => Coenzyme A + PA(14:0/16:1(11Z)); catalyst: oleoyl-CoA: lysophosphatidate acyltransferase (LOA1, ALE1, TGL4, SLC1, TGL5)
4. Transport: PA(14:0/16:1(11Z)) [Mitochondrial Outer Membrane] => PA(14:0/16:1(11Z)) [Inner Membrane]; transporter: Ups1/Mdm35p heterodimer (UPS1, MDM35)
5. Transport: PA(14:0/16:1(11Z)) [Endoplasmic Reticulum] => PA(14:0/16:1(11Z)) [Mitochondrial Outer Membrane]; transporter: ERMES COMPLEX (MMM1, MDM12, MDM10, MDM34)
6. PA(14:0/16:1(11Z)) + Cytidine triphosphate + Hydrogen Ion => CDP-DG(14:0/16:1(11Z)) + Pyrophosphate; catalyst: Phosphatidate cytidylyltransferase (CDS1, TAM41); EC 2.7.7.41
7. CDP-DG(14:0/16:1(11Z)) + Glycerol 3-phosphate => Cytidine monophosphate + Hydrogen Ion + PGP(14:0/16:1(11Z)); catalyst: CDP-diacylglycerol--glycerol-3-phosphate 3-phosphatidyltransferase (PGS1); EC 2.7.8.5
8. Water + PGP(14:0/16:1(11Z)) => PG(14:0/16:1(11Z)) + Phosphate; catalyst: Phosphatidylglycerophosphatase GEP4, mitochondrial (GEP4); EC 3.1.3.27
9. CDP-DG(16:1(11Z)/18:0) + PG(14:0/16:1(11Z)) => Cytidine monophosphate + CL(14:0/16:1(11Z)/16:1(11Z)/18:0) + Hydrogen Ion; catalyst: Cardiolipin synthase (CMP-forming) (CRD1); EC 2.7.8.41
10. CL(14:0/16:1(11Z)/16:1(11Z)/18:0) => CL(14:0/16:1(11Z)/16:1(11Z)/18:0) (the change is not specified)
11. CL(14:0/16:1(11Z)/16:1(11Z)/18:0) => 1-MLCL(0:0/16:0/16:0/16:0); catalyst: lipase Cldp1 (CENPK1137D_3078)
12. 1-MLCL(0:0/16:0/16:0/16:0) => 2-MLCL(16:0/16:0/16:0/0:0)
13. 2-MLCL(16:0/16:0/16:0/0:0) => 2-MLCL(16:0/16:0/16:0/0:0) (the change is not specified)
14. 2-MLCL(16:0/16:0/16:0/0:0) => CL(14:0/16:1(11Z)/16:1(11Z)/18:0); catalyst: transacylase Taz1p (CENPK1137D_1833)

## References
PMID 8196651, PMID 7961476, PMID 15210723, PMID 7476212, PMID 8789261, PMID 9169874, PMID 11544256, PMID 8196765, PMID 24374639, PMID 7608137, PMID 1332308, PMID 8972579, PMID 8203164